Path2Models BMID000000141918: Tyrosine metabolism
Organism: Corynebacterium jeikeium (strain K411)
10 reactions and 9 genes.
The model assigns no subsystems; reactions are grouped by the KEGG pathway of their KEGG reaction, so a group may be only a fragment of its pathway. Arrows are two-way because the pipeline did not curate directions.

1. Succinate-semialdehyde:NAD+ oxidoreductase (MNXR4909_i), EC 1.2.1.16, 1.2.1.24
   2 H(+) + NADH(2-) + succinate(2-) <-> 4-oxobutanoate + H2O + NAD(+)  (intracellular)
   Genes: jk0450 or MetaCyc_GJ8V_467_MONOMER

2. 3-Methoxy-4-hydroxyphenylglycolaldehyde:NAD+ oxidoreductase (MNXR177_i), EC 1.2.1.3, 1.2.1.5
   2 H(+) + NADH(2-) + vanillylmandelate <-> 3-methoxy-4-hydroxyphenylglycolaldehyde + H2O + NAD(+)  (intracellular)
   Genes: MetaCyc_GJ8V_467_MONOMER or MetaCyc_GJ8V_208_MONOMER

3. 3,4-Dihydroxyphenylacetaldehyde:NAD+ oxidoreductase (MNXR115_i), EC 1.2.1.29, 1.2.1.3, 1.2.1.5
   2 H(+) + NADH(2-) + (3,4-dihydroxyphenyl)acetate <-> 3,4-dihydroxyphenylacetaldehyde + H2O + NAD(+)  (intracellular)
   Genes: MetaCyc_GJ8V_467_MONOMER or MetaCyc_GJ8V_208_MONOMER

4. 3,4-Dihydroxymandelaldehyde:NAD+ oxidoreductase (MNXR117_i), EC 1.2.1.3, 1.2.1.5
   H(+) + H(+) + NADH(2-) + 3,4-dihydroxymandelate <-> 3,4-dihydroxymandelaldehyde + H2O + NAD(+)  (intracellular)
   Genes: MetaCyc_GJ8V_467_MONOMER or MetaCyc_GJ8V_208_MONOMER

5. Succinate-semialdehyde:NADP+ oxidoreductase (MNXR4910_i), EC 1.2.1.16, 1.2.1.79
   2 H(+) + succinate(2-) + NADPH <-> 4-oxobutanoate + H2O + NADP(+)  (intracellular)
   Genes: jk0450 or MetaCyc_GJ8V_1519_MONOMER

6. 3-fumarylpyruvate fumarylhydrolase (MNXR14732_i), EC 3.7.1.-, 3.7.1.20, 3.7.1.5
   H2O + 3-fumarylpyruvate <-> H(+) + pyruvate + fumarate(2-)  (intracellular)
   Genes: jk0312

7. L-tyrosine:pyruvate aminotransferase (MNXR18726_i), EC 2.6.1.58
   pyruvate + L-tyrosine zwitterion <-> 3-(4-hydroxyphenyl)pyruvate + L-alanine zwitterion  (intracellular)
   Genes: jk0787 or jk2030

8. L-tyrosine:2-oxoglutarate aminotransferase (MNXR32524_i), EC 2.6.1.1, 2.6.1.5, 2.6.1.57, 2.6.1.9
   2-oxoglutarate + L-tyrosine zwitterion <-> 3-(4-hydroxyphenyl)pyruvate + L-glutamate  (intracellular)
   Genes: jk0787 or jk2030

9. L-Tyrosine:oxygen oxidoreductase (deaminating) (MNXR14134_i), EC 1.4.3.2
   H(+) + H2O + dioxygen + L-tyrosine zwitterion <-> H(+) + NH4(+) + 3-(4-hydroxyphenyl)pyruvate + hydrogen peroxide  (intracellular)
   Genes: jk0787 or jk2030

10. R03943 (MNXR41372_i), EC 2.1.1.-
   H(+) + S-adenosyl-L-homocysteine + Hordenine <-> S-adenosyl-L-methionine + N-methyltyraminium  (intracellular)
   Genes: jk0422 or jk1079